Cardiolipin Biosynthesis CL(20:2(11Z,14Z)/18:1(9Z)/20:3(11Z,14Z,17Z)/20:5(5Z,8Z,11Z,14Z,17Z)) (SMP0240617)

Organism: Homo sapiens
Category: Metabolite Pathway / Metabolic

Description:
Cardiolipin (CL) is an important component of the inner mitochondrial membrane where it constitutes about 20% of the total lipid composition. It is essential for the optimal function of numerous enzymes that are involved in mitochondrial energy metabolism (Wikipedia). Cardiolipin biosynthesis occurs mainly in the mitochondria, but there also exists an alternative synthesis route for CDP-diacylglycerol that takes place in the endoplasmic reticulum. This second route may supplement this pathway. All membrane-localized enzymes are coloured dark green in the image. First, dihydroxyacetone phosphate (or glycerone phosphate) from glycolysis is used by the cytosolic enzyme glycerol-3-phosphate dehydrogenase [NAD(+)] to synthesize sn-glycerol 3-phosphate. Second, the mitochondrial outer membrane enzyme glycerol-3-phosphate acyltransferase esterifies an acyl-group to the sn-1 position of sn-glycerol 3-phosphate to form 1-acyl-sn-glycerol 3-phosphate (lysophosphatidic acid or LPA). Third, the enzyme 1-acyl-sn-glycerol-3-phosphate acyltransferase converts LPA into phosphatidic acid (PA or 1,2-diacyl-sn-glycerol 3-phosphate) by esterifying an acyl-group to the sn-2 position of the glycerol backbone. PA is then transferred to the inner mitochondrial membrane to continue cardiolipin synthesis. Fourth, magnesium-dependent phosphatidate cytidylyltransferase catalyzes the conversion of PA into CDP-diacylglycerol. Fifth, CDP-diacylglycerol--glycerol-3-phosphate 3-phosphatidyltransferase synthesizes phosphatidylglycerophosphate (PGP). Sixth, phosphatidylglycerophosphatase and protein-tyrosine phosphatase dephosphorylates PGP to form phosphatidylglycerol (PG). Last, cardiolipin synthase catalyzes the synthesis of cardiolipin by transferring a phosphatidyl group from a second CDP-diacylglycerol to PG. It requires a divalent metal cation cofactor.

Reactions among these elements:
1. Dihydroxyacetone phosphate + NADH => Glycerol 3-phosphate + NAD; catalysed by Glycerol-3-phosphate dehydrogenase [NAD(+)], cytoplasmic (GPD1)
2. Eicosadienoyl-CoA + Glycerol 3-phosphate => Coenzyme A + LysoPA(20:2(11Z,14Z)/0:0); catalysed by Glycerol-3-phosphate acyltransferase (GPAM)

Proteins:
Glycerol-3-phosphate dehydrogenase [NAD(+)], cytoplasmic (GPD1, P21695); 1-Acyl-sn-glycerol-3-phosphate acyltransferase epsilon (AGPAT5, Q9NUQ2); Phosphatidate cytidylyltransferase 2 (CDS2, O95674); CDP-diacylglycerol--glycerol-3-phosphate 3-phosphatidyltransferase, mitochondrial (PGS1, Q32NB8); Phosphatidylglycerophosphatase and protein-tyrosine phosphatase 1 (PTPMT1, Q8WUK0); Cardiolipin synthase (CRLS1, Q9UJA2); Glycerol-3-phosphate acyltransferase

Genes in the diagram:
GPAM

Metabolites:
Coenzyme A; Cytidine monophosphate; Cytidine triphosphate; Dihydroxyacetone phosphate; Eicosadienoyl-CoA; Glycerol 3-phosphate; Hydrogen Ion; LysoPA(20:2(11Z,14Z)/0:0); NAD; NADH; Oleoyl-CoA; PA(20:2(11Z,14Z)/18:1(9Z)); PG(16:0/16:0); Phosphate; Pyrophosphate; Water

References:
PMID 16678169, PMID 21173190, PMID 22409430, PMID 18238778, PMID 16460752, PMID 24549054, PMID 7772607, PMID 14702039, PMID 17974005